Path2Models BMID000000142548: D-Alanine metabolism
Organism: Lactobacillus plantarum ZJ316
3 reactions and 5 genes.
The model assigns no subsystems; reactions are grouped by the KEGG pathway of their KEGG reaction, so a group may be only a fragment of its pathway. Arrows are two-way because the pipeline did not curate directions.

1. D-alanine:D-alanine ligase (ADP-forming), EC 6.3.2.4
   H(+) + D-alanyl-D-alanine + ADP + phosphate ⇌ 2 D-alanine zwitterion + ATP  (intracellular)
   Genes: zj316_2319

2. alanine racemase, EC 5.1.1.1
   D-alanine zwitterion ⇌ L-alanine zwitterion  (intracellular)
   Genes: zj316_0666

3. D-Alanine:poly(ribitol phosphate) ligase (AMP-forming), EC 6.1.1.13
   H(+) + diphosphate(3-) + AMP + O-D-alanyl-poly(ribitol phosphate) ⇌ D-alanine zwitterion + poly(ribitol phosphate) + ATP  (intracellular)
   Genes: zj316_1453 or zj316_1979 or zj316_1981